Vitamin B6 metabolism in Bradyrhizobium japonicum USDA 6
Subsystem of Path2Models BMID000000141451, a genome-scale metabolic model of Bradyrhizobium japonicum USDA 6. It holds 15 reactions and 10 genes.
The model assigns no subsystems; reactions are grouped by the KEGG pathway of their KEGG reaction, so a group may be only a fragment of its pathway. Arrows are two-way because the pipeline did not curate directions.

1. Pyridoxamine-5'-phosphate:oxygen oxidoreductase (deaminating) (MNXR4532_i), EC 1.4.3.5
   H2O + pyridoxamine 5'-phosphate(1-) + dioxygen <-> NH4(+) + pyridoxal 5'-phosphate + hydrogen peroxide  (intracellular)
   Genes: BJ6T_71780

2. Pyridoxamine:oxygen oxidoreductase (deaminating) (MNXR14875_i), EC 1.4.3.5
   H2O + dioxygen + pyridoxaminium(1+) <-> NH4(+) + hydrogen peroxide + pyridoxal  (intracellular)
   Genes: BJ6T_71780

3. ATP:pyridoxal 5'-phosphotransferase (MNXR4538_i), EC 2.7.1.35
   H(+) + pyridoxal 5'-phosphate + ADP <-> ATP + pyridoxal  (intracellular)
   Genes: BJ6T_55620

4. Pyridoxine:oxygen oxidoreductase (deaminating) (MNXR4540_i), EC 1.1.3.12, 1.4.3.5
   dioxygen + pyridoxine <-> hydrogen peroxide + pyridoxal  (intracellular)
   Genes: BJ6T_71780

5. Pyridoxine:NADP+ 4-oxidoreductase (MNXR6914_i), EC 1.1.1.65
   H(+) + pyridoxal + NADPH <-> pyridoxine + NADP(+)  (intracellular)
   Genes: BJ6T_71780

6. ATP:pyridoxine 5'-phosphotransferase (MNXR4539_i), EC 2.7.1.-, 2.7.1.35
   H(+) + pyridoxine 5'-phosphate(2-) + ADP <-> ATP + pyridoxine  (intracellular)
   Genes: BJ6T_55620

7. pyridoxine-5'-phosphate phosphohydrolase (MNXR4141_i), EC 3.1.3.74
   H2O + pyridoxine 5'-phosphate(2-) <-> pyridoxine + phosphate  (intracellular)
   Genes: BJ6T_55620

8. pyridoxal-5'-phosphate phosphohydrolase (MNXR4543_i), EC 3.1.3.74
   pyridoxal + phosphate <-> pyridoxal 5'-phosphate + H2O  (intracellular)
   Genes: BJ6T_55620

9. Pyridoxine 5-phosphate:oxygen oxidoreductase (MNXR4138_i), EC 1.4.3.5
   dioxygen + pyridoxine 5'-phosphate(2-) <-> pyridoxal 5'-phosphate + hydrogen peroxide  (intracellular)
   Genes: BJ6T_71780

10. ATP:pyridoxal 5'-phosphotransferase (MNXR4534_i), EC 2.7.1.35
   H(+) + pyridoxamine 5'-phosphate(1-) + ADP <-> ATP + pyridoxaminium(1+)  (intracellular)
   Genes: BJ6T_55620

11. pyridoxamine-5'-phosphate phosphohydrolase (MNXR3064_i), EC 3.1.3.74
   H2O + pyridoxamine 5'-phosphate(1-) <-> pyridoxaminium(1+) + phosphate  (intracellular)
   Genes: BJ6T_55620

12. NAD-dependent threonine 4-phosphate dehydrogenase (MNXR56517_i), EC 1.1.1.262
   2 H(+) + NADH(2-) + (2S)-2-amino-3-oxo-4-(phosphonatooxy)butanoate <-> 4-(phosphonooxy)-L-threonine + NAD(+)  (intracellular)
   Genes: BJ6T_26100 or BJ6T_57120 or BJ6T_59550

13. O-Phospho-4-hydroxy-L-threonine phospho-lyase (adding water) (MNXR239_i), EC 4.2.3.1
   H2O + 4-(phosphonooxy)-L-threonine <-> 4-hydroxy-L-threonine + phosphate  (intracellular)
   Genes: BJ6T_21560 or BJ6T_49350 or BJ6T_86840

14. O-Phospho-4-hydroxy-L-threonine:2-oxoglutarate aminotransferase (MNXR32039_i), EC 2.6.1.52
   2-oxoglutarate + 4-(phosphonooxy)-L-threonine <-> (R)-3-hydroxy-2-oxo-4-(phosphonatoooxy)butanoate + L-glutamate  (intracellular)
   Genes: BJ6T_19060

15. pyridoxine 5'-phosphate synthase (MNXR8716_i), EC 2.6.99.2
   H(+) + 2 H2O + pyridoxine 5'-phosphate(2-) + phosphate <-> 3-ammonio-2-oxopropyl phosphate(1-) + 1-deoxy-D-xylulose 5-phosphate(2-)  (intracellular)
   Genes: BJ6T_46490

Genes: BJ6T_71780, BJ6T_55620, BJ6T_21560, BJ6T_49350, BJ6T_86840, BJ6T_26100, BJ6T_57120, BJ6T_59550, BJ6T_19060, BJ6T_46490